A KEGG organism pathway
Organism: Macrococcus armenti (Prokaryotes > Bacteria > Bacilli > Macrococcus)
Genes are placed on KEGG's reference pathway by orthology. The organism may not use every step.

Reaction sequence 1:
(1) D-Fructose 6-phosphate => D-Glucosamine 6-phosphate. L-Glutamine + D-Fructose 6-phosphate <=> L-Glutamate + D-Glucosamine 6-phosphate (R00768, EC 2.6.1.16). Catalysed by glutamine---fructose-6-phosphate transaminase (isomerizing): glmS (LAU42_02090).
(2) D-Glucosamine 6-phosphate => alpha-D-Glucosamine 1-phosphate. alpha-D-Glucosamine 1-phosphate <=> D-Glucosamine 6-phosphate (R02060, EC 5.4.2.10). Catalysed by phosphoglucosamine mutase: glmM (LAU42_02080).
(3) alpha-D-Glucosamine 1-phosphate => N-Acetyl-alpha-D-glucosamine 1-phosphate. Acetyl-CoA + alpha-D-Glucosamine 1-phosphate <=> CoA + N-Acetyl-alpha-D-glucosamine 1-phosphate (R05332, EC 2.3.1.157). Catalysed by bifunctional UDP-N-acetylglucosamine pyrophosphorylase / glucosamine-1-phosphate N-acetyltransferase: glmU (LAU42_11440).
(4) N-Acetyl-alpha-D-glucosamine 1-phosphate => UDP-N-acetyl-alpha-D-glucosamine. UTP + N-Acetyl-alpha-D-glucosamine 1-phosphate <=> Diphosphate + UDP-N-acetyl-alpha-D-glucosamine (R00416, EC 2.7.7.23). Catalysed by bifunctional UDP-N-acetylglucosamine pyrophosphorylase / glucosamine-1-phosphate N-acetyltransferase: glmU.
(5) UDP-N-acetyl-alpha-D-glucosamine => UDP-N-acetyl-3-(1-carboxyvinyl)-D-glucosamine. Phosphoenolpyruvate + UDP-N-acetyl-alpha-D-glucosamine <=> UDP-N-acetyl-3-(1-carboxyvinyl)-D-glucosamine + Orthophosphate (R00660, EC 2.5.1.7). Catalysed by UDP-N-acetylglucosamine 1-carboxyvinyltransferase: murA (LAU42_10480), LAU42_10605.
(6) UDP-N-acetyl-3-(1-carboxyvinyl)-D-glucosamine => UDP-N-acetylmuramate. UDP-N-acetylmuramate + NAD+ <=> UDP-N-acetyl-3-(1-carboxyvinyl)-D-glucosamine + NADH + H+ (R03191, EC 1.3.1.98). Catalysed by UDP-N-acetylmuramate dehydrogenase: LAU42_02860. Alternatively: UDP-N-acetylmuramate + NADP+ <=> UDP-N-acetyl-3-(1-carboxyvinyl)-D-glucosamine + NADPH + H+ (R03192, EC 1.3.1.98). Catalysed by UDP-N-acetylmuramate dehydrogenase: LAU42_02860.

Reaction sequence 2:
(1) alpha-D-Glucose => alpha-D-Glucose 6-phosphate. ATP + alpha-D-Glucose <=> ADP + alpha-D-Glucose 6-phosphate (R01786, EC 2.7.1.2). Catalysed by glucokinase: LAU42_06375.
(2) alpha-D-Glucose 6-phosphate => D-Glucose 1-phosphate. D-Glucose 1-phosphate <=> alpha-D-Glucose 6-phosphate (R00959, EC 5.4.2.2). Catalysed by phosphoglucomutase: LAU42_04515.
(3) D-Glucose 1-phosphate => UDP-glucose. UTP + D-Glucose 1-phosphate <=> Diphosphate + UDP-glucose (R00289, EC 2.7.7.9). Catalysed by UTP--glucose-1-phosphate uridylyltransferase: galU (LAU42_03690).

Reaction sequence 3:
(1) UDP-N-acetyl-alpha-D-glucosamine <=> UDP-N-acetyl-D-mannosamine (R00420, EC 5.1.3.14). Catalysed by UDP-N-acetylglucosamine 2-epimerase (non-hydrolysing): wecB (LAU42_10535).
(2) UDP-N-acetyl-D-mannosamine => UDP-N-acetyl-D-mannosaminouronate. UDP-N-acetyl-D-mannosamine + 2 NAD+ + H2O <=> UDP-N-acetyl-D-mannosaminouronate + 2 NADH + 2 H+ (R03317, EC 1.1.1.336). Catalysed by UDP-N-acetyl-D-mannosaminuronic acid dehydrogenase: LAU42_03850.

Further reactions:
  UDP-N-acetyl-alpha-D-glucosamine => UDP-2-acetamido-4-dehydro-2,6-dideoxyglucose. UDP-N-acetyl-alpha-D-glucosamine <=> UDP-2-acetamido-4-dehydro-2,6-dideoxyglucose + H2O (R10266, EC 4.2.1.135). Catalysed by UDP-N-acetylglucosamine 4,6-dehydratase: LAU42_03905.
  UDP-N-acetyl-alpha-D-glucosamine => UDP-N-acetyl-2-amino-2-deoxy-D-glucuronate. UDP-N-acetyl-alpha-D-glucosamine + 2 NAD+ + H2O <=> UDP-N-acetyl-2-amino-2-deoxy-D-glucuronate + 2 NADH + 2 H+ (R00421, EC 1.1.1.136). Catalysed by UDP-N-acetyl-D-glucosamine dehydrogenase: LAU42_03915.
  UDP-2,3-diacetamido-2,3-dideoxy-alpha-D-glucuronate <=> UDP-2,3-diacetamido-2,3-dideoxy-alpha-D-mannuronate (R09600, EC 5.1.3.23). Catalysed by UDP-GlcNAc3NAcA epimerase: wecB (LAU42_03945).
  D-Fructose 6-phosphate <=> D-Mannose 6-phosphate. D-Mannose 6-phosphate <=> D-Fructose 6-phosphate (R00772, EC 5.3.1.8). Catalysed by mannose-6-phosphate isomerase: manA (LAU42_02165).
  D-Glucose 1-phosphate => ADP-glucose. ATP + D-Glucose 1-phosphate <=> Diphosphate + ADP-glucose (R00948, EC 2.7.7.27). Catalysed by glucose-1-phosphate adenylyltransferase: LAU42_04530, glgD (LAU42_04535).
  alpha-D-Glucose 6-phosphate <=> D-Fructose 6-phosphate (R13199, EC 5.3.1.9). Catalysed by glucose-6-phosphate isomerase: LAU42_03450.

Name of this pathway: Biosynthesis of nucleotide sugars - Macrococcus armenti
KEGG pathway mary01250
Class: Pathway map

Modules complete in this genome:
  UDP-Glc biosynthesis, Glc => UDP-Glc (M00549)
  UDP-GlcNAc biosynthesis, prokaryotes, Fru-6P => UDP-GlcNAc (M00909)
  UDP-MurNAc biosynthesis, Fru-6P => UDP-MurNAc (M00995)
  UDP-ManNAcA biosynthesis, UDP-GlcNAc => UDP-ManNAcA (M01014)
